Lysine degradation in Stenotrophomonas acidaminiphila
Subsystem of KBase model GCF_001314305.1, a genome-scale metabolic model of Stenotrophomonas acidaminiphila. It holds 3 reactions and 3 genes.
The model file names no subsystems; reactions are grouped by the subsystem or pathway that their identifiers have in BiGG, VMH, KEGG or MetaCyc, so a group may be only a fragment of its pathway.

- 2-Oxo-6-aminocaproate => H2O + H+ + delta1-Piperideine-2-carboxylate in the cytosol. 6-Amino-2-oxohexanoate cyclation, no gene assigned.
- L-Lysine <=> L-beta-Lysine in the cytosol. L-Lysine 2,3-aminomutase (EC 5.4.3.2), encoded by AOT14_RS07700.
- NADH + H+ + Crotonyl-CoA => NAD + Butyryl-CoA in the cytosol. Butanoyl-CoA:(acceptor) 2,3-oxidoreductase (EC 1.3.1.44, 1.3.8.1), encoded by AOT14_RS11225 and AOT14_RS12980.

Genes: AOT14_RS07700, AOT14_RS11225, AOT14_RS12980